Phospholipid Biosynthesis (SMP0466692)

Organism: Bacteroides sp. D22
Category: Metabolite Pathway / Metabolic
Propagated by homology from SMP0001017

Description
Phospholipids are membrane components in E. coli. The major phospholipids of E. coli are phosphatidylethanolamine, phosphatidylglycerol, and cardiolipin. All phospholipids contain sn-glycerol-3-phosphate esterified with fatty acids at the sn-1 and sn-2 positions. The reaction starts from a glycerone phosphate (dihydroxyacetone phosphate) produced in glycolysis. The glycerone phosphate is transformed into an sn-glycerol 3-phosphate (glycerol 3 phosphate) by NADPH-driven glycerol-3-phosphate dehydrogenase. sn-Glycerol 3-phosphate is transformed to a 1-acyl-sn-glycerol 3-phosphate (lysophosphatidic acid). This can be achieved by an sn-glycerol-3-phosphate acyltransferase that interacts either with a long-chain acyl-CoA or with an acyl-[acp]. The 1-acyl-sn-glycerol 3-phosphate is transformed into a 1,2-diacyl-sn-glycerol 3-phosphate (phosphatidic acid) through a 1-acylglycerol-3-phosphate O-acyltransferase. This compound is then converted into a CPD-diacylglycerol through a CTP phosphatidate cytididyltransferase. CPD-diacylglycerol can be transformed either into an L-1-phosphatidylserine or an L-1-phosphatidylglycerol-phosphate through a phosphatidylserine synthase or a phosphatidylglycerophosphate synthase, respectively. The L-1-phosphatidylserine transforms into L-1-phosphatidylethanolamine through a phosphatidylserine decarboxylase. On the other hand, L-1-phosphatidylglycerol-phosphate gets transformed into an L-1-phosphatidyl-glycerol through a phosphatidylglycerophosphatase. These 2 products combine to produce a cardiolipin and an ethanolamine. The L-1 phosphatidyl-glycerol can also interact with cardiolipin synthase resulting in a glycerol and a cardiolipin.